Valine, leucine and isoleucine biosynthesis - Sphingorhabdus sp. SMR4y
KEGG pathway sfla00290
Organism: Sphingorhabdus sp. SMR4y (Prokaryotes > Bacteria > Alphaproteobacteria > Sphingorhabdus)
The steps and any description are KEGG's general ones. This genome's genes are matched to them by orthology.
Class: Metabolism > Amino acid metabolism

## Valine/isoleucine biosynthesis, pyruvate => valine / 2-oxobutanoate => isoleucine (module M00019, complete in this genome)
1. Pyruvate => (S)-2-Acetolactate. (S)-2-Acetolactate + CO2 <=> 2 Pyruvate (R00226, EC 2.2.1.6). Catalysed by acetolactate synthase I/II/III large subunit: alsS (SPHFLASMR4Y_00011), ilvI (SPHFLASMR4Y_00911), ilvB (SPHFLASMR4Y_02970), ilvI (SPHFLASMR4Y_03061); acetolactate synthase I/III small subunit: ilvH (SPHFLASMR4Y_00912).
2. (S)-2-Acetolactate <=> 3-Hydroxy-3-methyl-2-oxobutanoic acid (R05071, EC 1.1.1.86). Catalysed by ketol-acid reductoisomerase: ilvC (SPHFLASMR4Y_00913).
3. 3-Hydroxy-3-methyl-2-oxobutanoic acid <=> (R)-2,3-Dihydroxy-3-methylbutanoate. (R)-2,3-Dihydroxy-3-methylbutanoate + NADP+ <=> 3-Hydroxy-3-methyl-2-oxobutanoic acid + NADPH + H+ (R04440, EC 1.1.1.86). Catalysed by ketol-acid reductoisomerase: ilvC.
Alternative to steps 2-3: (S)-2-Acetolactate => (R)-2,3-Dihydroxy-3-methylbutanoate. (R)-2,3-Dihydroxy-3-methylbutanoate + NADP+ <=> (S)-2-Acetolactate + NADPH + H+ (R04439, EC 1.1.1.86). Catalysed by ketol-acid reductoisomerase: ilvC.
4. (R)-2,3-Dihydroxy-3-methylbutanoate => 3-Methyl-2-oxobutanoic acid. (R)-2,3-Dihydroxy-3-methylbutanoate <=> 3-Methyl-2-oxobutanoic acid + H2O (R04441, EC 4.2.1.9). Catalysed by dihydroxy-acid dehydratase: ilvD (SPHFLASMR4Y_00840).
5. 3-Methyl-2-oxobutanoic acid => L-Valine. L-Valine + 2-Oxoglutarate <=> 3-Methyl-2-oxobutanoic acid + L-Glutamate (R01214, EC 2.6.1.42). Catalysed by branched-chain amino acid aminotransferase: ilvE (SPHFLASMR4Y_02897).
6. New starting compound: 2-Oxobutanoate => (S)-2-Aceto-2-hydroxybutanoate. Pyruvate + 2-Oxobutanoate <=> (S)-2-Aceto-2-hydroxybutanoate + CO2 (R08648, EC 2.2.1.6). Catalysed by acetolactate synthase I/II/III large subunit: alsS, ilvI, ilvB; acetolactate synthase I/III small subunit: ilvH.
7. (S)-2-Aceto-2-hydroxybutanoate <=> (R)-3-Hydroxy-3-methyl-2-oxopentanoate (R05069, EC 1.1.1.86). Catalysed by ketol-acid reductoisomerase: ilvC.
8. (R)-3-Hydroxy-3-methyl-2-oxopentanoate <=> (R)-2,3-Dihydroxy-3-methylpentanoate. (R)-2,3-Dihydroxy-3-methylpentanoate + NADP+ <=> (R)-3-Hydroxy-3-methyl-2-oxopentanoate + NADPH + H+ (R05068, EC 1.1.1.86). Catalysed by ketol-acid reductoisomerase: ilvC.
9. (R)-2,3-Dihydroxy-3-methylpentanoate => (S)-3-Methyl-2-oxopentanoic acid. (R)-2,3-Dihydroxy-3-methylpentanoate <=> (S)-3-Methyl-2-oxopentanoic acid + H2O (R05070, EC 4.2.1.9). Catalysed by dihydroxy-acid dehydratase: ilvD.
10. (S)-3-Methyl-2-oxopentanoic acid => L-Isoleucine. L-Isoleucine + 2-Oxoglutarate <=> (S)-3-Methyl-2-oxopentanoic acid + L-Glutamate (R02199, EC 2.6.1.42). Catalysed by branched-chain amino acid aminotransferase: ilvE.

## Leucine biosynthesis, 2-oxoisovalerate => 2-oxoisocaproate (module M00432, complete in this genome)
1. 3-Methyl-2-oxobutanoic acid + Acetyl-CoA => alpha-Isopropylmalate. alpha-Isopropylmalate + CoA <=> Acetyl-CoA + 3-Methyl-2-oxobutanoic acid + H2O (R01213, EC 2.3.3.13). Catalysed by 2-isopropylmalate synthase: leuA (SPHFLASMR4Y_00914).
2. alpha-Isopropylmalate <=> (2R,3S)-3-Isopropylmalate. alpha-Isopropylmalate <=> 2-Isopropylmaleate + H2O (R03968, EC 4.2.1.33). Catalysed by 3-isopropylmalate/(R)-2-methylmalate dehydratase large subunit: leuC (SPHFLASMR4Y_02107), leuC (SPHFLASMR4Y_02610), leuC (SPHFLASMR4Y_03227); 3-isopropylmalate/(R)-2-methylmalate dehydratase small subunit: leuD (SPHFLASMR4Y_02106), leuD1 (SPHFLASMR4Y_02609), leuD (SPHFLASMR4Y_03229). Then: (2R,3S)-3-Isopropylmalate <=> 2-Isopropylmaleate + H2O (R04001, EC 4.2.1.33). Catalysed by 3-isopropylmalate/(R)-2-methylmalate dehydratase large subunit: leuC; 3-isopropylmalate/(R)-2-methylmalate dehydratase small subunit: leuD, leuD1.
3. (2R,3S)-3-Isopropylmalate => 4-Methyl-2-oxopentanoate. (2R,3S)-3-Isopropylmalate + NAD+ <=> (2S)-2-Isopropyl-3-oxosuccinate + NADH + H+ (R04426, EC 1.1.1.85). Catalysed by 3-isopropylmalate dehydrogenase: leuB (SPHFLASMR4Y_01180). Then: 4-Methyl-2-oxopentanoate + CO2 <=> (2S)-2-Isopropyl-3-oxosuccinate (R01652). Non-enzymatic.

## Isoleucine biosynthesis, pyruvate => 2-oxobutanoate (module M00535, partly present)
1. Pyruvate => (R)-2-Methylmalate. Reaction R07399. No gene is listed for this step.
2. (R)-2-Methylmalate => 2-Methylmaleate. (R)-2-Methylmalate <=> 2-Methylmaleate + H2O (R03896, EC 4.2.1.35). Catalysed by 3-isopropylmalate/(R)-2-methylmalate dehydratase large subunit: leuC; 3-isopropylmalate/(R)-2-methylmalate dehydratase small subunit: leuD, leuD1.
3. 2-Methylmaleate => D-erythro-3-Methylmalate. 2-Methylmaleate + H2O <=> D-erythro-3-Methylmalate (R03898, EC 4.2.1.35). Catalysed by 3-isopropylmalate/(R)-2-methylmalate dehydratase large subunit: leuC; 3-isopropylmalate/(R)-2-methylmalate dehydratase small subunit: leuD, leuD1.
4. D-erythro-3-Methylmalate => 2-Oxobutanoate. 2-Oxobutanoate + CO2 + NADH + H+ <=> D-erythro-3-Methylmalate + NAD+ (R00994, EC 1.1.1.85). Catalysed by 3-isopropylmalate dehydrogenase: leuB.

## Further reactions
L-Threonine => 2-Oxobutanoate. L-Threonine <=> 2-Oxobutanoate + Ammonia (R00996, EC 4.3.1.19). Catalysed by threonine dehydratase: tdcB (SPHFLASMR4Y_00644), tdcB (SPHFLASMR4Y_00831).
3-Methyl-2-oxobutanoic acid => L-Valine. L-Valine + H2O + NAD+ <=> 3-Methyl-2-oxobutanoic acid + Ammonia + NADH + H+ (R01434, EC 1.4.1.9). Catalysed by leucine dehydrogenase: ldh (SPHFLASMR4Y_01279).
(S)-3-Methyl-2-oxopentanoic acid => L-Isoleucine. L-Isoleucine + NAD+ + H2O <=> (S)-3-Methyl-2-oxopentanoic acid + Ammonia + NADH + H+ (R02196, EC 1.4.1.9). Catalysed by leucine dehydrogenase: ldh.
L-Leucine <=> 4-Methyl-2-oxopentanoate. L-Leucine + H2O + NAD+ <=> 4-Methyl-2-oxopentanoate + Ammonia + NADH + H+ (R01088, EC 1.4.1.9). Catalysed by leucine dehydrogenase: ldh.
L-Leucine <=> 4-Methyl-2-oxopentanoate. L-Leucine + 2-Oxoglutarate <=> 4-Methyl-2-oxopentanoate + L-Glutamate (R01090, EC 2.6.1.42). Catalysed by branched-chain amino acid aminotransferase: ilvE.

## Modules complete in this genome
Valine/isoleucine biosynthesis, pyruvate => valine / 2-oxobutanoate => isoleucine (M00019)
Isoleucine biosynthesis, threonine => 2-oxobutanoate => isoleucine (M00570)
Leucine biosynthesis, 2-oxoisovalerate => 2-oxoisocaproate (M00432)
